Transport in an organism or community that the file does not name (part 71 of 103)
Subsystem of modelKMX_galactosidase (edkerk/pcSecYeastSpecies), a genome-scale metabolic model of an organism or community that the file does not name. It holds 21473 reactions and 269 genes.
The model file names no subsystems; reactions are grouped by the subsystem or pathway that their identifiers have in BiGG, VMH, KEGG or MetaCyc, so a group may be only a fragment of its pathway.

reaction | equation | compartment | EC | gene rule | PMID
r_1395_15_fwd_complex_formation | KLMA_80101_folding [cell envelope] → r 1395 15 fwd complex [cytoplasm] | several | - | - | -
r_1395_15_rvs_complex_formation | KLMA_80101_folding [cell envelope] → r 1395 15 rvs complex [cytoplasm] | several | - | - | -
r_1398_25_fwd_complex_formation | KLMA_80101_folding [cell envelope] → r 1398 25 fwd complex [cytoplasm] | several | - | - | -
r_1398_25_rvs_complex_formation | KLMA_80101_folding [cell envelope] → r 1398 25 rvs complex [cytoplasm] | several | - | - | -
r_1562_27_fwd_complex_formation | KLMA_80101_folding [cell envelope] → r 1562 27 fwd complex [cytoplasm] | several | - | - | -
r_1562_27_rvs_complex_formation | KLMA_80101_folding [cell envelope] → r 1562 27 rvs complex [cytoplasm] | several | - | - | -
r_1568_27_fwd_complex_formation | KLMA_80101_folding [cell envelope] → r 1568 27 fwd complex [cytoplasm] | several | - | - | -
r_1568_27_rvs_complex_formation | KLMA_80101_folding [cell envelope] → r 1568 27 rvs complex [cytoplasm] | several | - | - | -
r_1569_27_fwd_complex_formation | KLMA_80101_folding [cell envelope] → r 1569 27 fwd complex [cytoplasm] | several | - | - | -
r_1569_27_rvs_complex_formation | KLMA_80101_folding [cell envelope] → r 1569 27 rvs complex [cytoplasm] | several | - | - | -
KLMA_80106 Signal peptidase | H2O [cytoplasm] + KLMA 80106 translocate 3 [cytoplasm] → KLMA_80106 [endoplasmic reticulum] + KLMA_80106_sp [endoplasmic reticulum] | several | - | - | -
KLMA_80106_ERNG_NG_OSTC_complex ER N-glycosylation | 2 Glucose(3)Mannose(9)GlucoseNAc(2)-PP-dolichol [endoplasmic reticulum] + KLMA_80106 [endoplasmic reticulum] → 2 dolichyl phosphate[endoplasmic reticulum] + KLMA_80106_G3M9 [endoplasmic reticulum] | several | - | - | -
KLMA_80106_export sp to cytosol | KLMA_80106_sp [endoplasmic reticulum] → KLMA 80106 sp [cytoplasm] | several | - | - | -
KLMA_80106_M9_Survaliancecplx formation of misfoled protein_Yos9p_Hrd1p_Hrd3p | 8 Ubiquitin for Transfer [cytoplasm] + KLMA_80106_M9_misf_G5 [endoplasmic reticulum] → 8 Ubiquitin [cytoplasm] + KLMA 80106 M9 misf G6 [cytoplasm] | several | - | - | -
KLMA 80106 M9 ERAD sec Dsk2p Rad23p Png1p Uba1p complex | KLMA 80106 M9 misf G6 [cytoplasm] → 4 N-acetyl-alpha-D-glucosamine 1-phosphate [cytoplasm] + 14 D-mannose [endoplasmic reticulum] + KLMA 80106 misfolding [cytoplasm] | several | - | - | -
KLMA 80106 M8 GNG G4 mature LDSV Arf1p Sec3p Sec5p Sec6p Sec8p Sec10p Sec15p Exo70p Exo84p Sec4p Chc1p Clc1p | H2O [cytoplasm] + GTP [cytoplasm] + KLMA 80106 M8 GNG G4 mature[Golgi] [Golgi] → H+ [cytoplasm] + phosphate [cytoplasm] + GDP [cytoplasm] + KLMA_80106_folding [cell envelope] | several | - | - | -
r_1405_3_fwd_complex_formation | KLMA_80106_folding [cell envelope] → r 1405 3 fwd complex [cytoplasm] | several | - | - | -
r_1405_3_rvs_complex_formation | KLMA_80106_folding [cell envelope] → r 1405 3 rvs complex [cytoplasm] | several | - | - | -
r_1407_3_fwd_complex_formation | KLMA_80106_folding [cell envelope] → r 1407 3 fwd complex [cytoplasm] | several | - | - | -
r_1407_3_rvs_complex_formation | KLMA_80106_folding [cell envelope] → r 1407 3 rvs complex [cytoplasm] | several | - | - | -
r_1409_3_fwd_complex_formation | KLMA_80106_folding [cell envelope] → r 1409 3 fwd complex [cytoplasm] | several | - | - | -
r_1409_3_rvs_complex_formation | KLMA_80106_folding [cell envelope] → r 1409 3 rvs complex [cytoplasm] | several | - | - | -
r_1418_4_fwd_complex_formation | KLMA_80106_folding [cell envelope] → r 1418 4 fwd complex [cytoplasm] | several | - | - | -
r_1418_4_rvs_complex_formation | KLMA_80106_folding [cell envelope] → r 1418 4 rvs complex [cytoplasm] | several | - | - | -
r_1419_3_fwd_complex_formation | KLMA_80106_folding [cell envelope] → r 1419 3 fwd complex [cytoplasm] | several | - | - | -
r_1419_3_rvs_complex_formation | KLMA_80106_folding [cell envelope] → r 1419 3 rvs complex [cytoplasm] | several | - | - | -
r_1424_4_fwd_complex_formation | KLMA_80106_folding [cell envelope] → r 1424 4 fwd complex [cytoplasm] | several | - | - | -
r_1424_4_rvs_complex_formation | KLMA_80106_folding [cell envelope] → r 1424 4 rvs complex [cytoplasm] | several | - | - | -
r_1425_11_fwd_complex_formation | KLMA_80106_folding [cell envelope] → r 1425 11 fwd complex [cytoplasm] | several | - | - | -
r_1425_11_rvs_complex_formation | KLMA_80106_folding [cell envelope] → r 1425 11 rvs complex [cytoplasm] | several | - | - | -
r_1430_3_fwd_complex_formation | KLMA_80106_folding [cell envelope] → r 1430 3 fwd complex [cytoplasm] | several | - | - | -
r_1430_3_rvs_complex_formation | KLMA_80106_folding [cell envelope] → r 1430 3 rvs complex [cytoplasm] | several | - | - | -
r_1431_3_fwd_complex_formation | KLMA_80106_folding [cell envelope] → r 1431 3 fwd complex [cytoplasm] | several | - | - | -
r_1431_3_rvs_complex_formation | KLMA_80106_folding [cell envelope] → r 1431 3 rvs complex [cytoplasm] | several | - | - | -
r_1442_3_fwd_complex_formation | KLMA_80106_folding [cell envelope] → r 1442 3 fwd complex [cytoplasm] | several | - | - | -
r_1442_3_rvs_complex_formation | KLMA_80106_folding [cell envelope] → r 1442 3 rvs complex [cytoplasm] | several | - | - | -
r_1448_2_fwd_complex_formation | KLMA_80106_folding [cell envelope] → r 1448 2 fwd complex [cytoplasm] | several | - | - | -
r_1448_2_rvs_complex_formation | KLMA_80106_folding [cell envelope] → r 1448 2 rvs complex [cytoplasm] | several | - | - | -
r_1449_2_fwd_complex_formation | KLMA_80106_folding [cell envelope] → r 1449 2 fwd complex [cytoplasm] | several | - | - | -
r_1449_2_rvs_complex_formation | KLMA_80106_folding [cell envelope] → r 1449 2 rvs complex [cytoplasm] | several | - | - | -
r_1457_10_fwd_complex_formation | KLMA_80106_folding [cell envelope] → r 1457 10 fwd complex [cytoplasm] | several | - | - | -
r_1457_10_rvs_complex_formation | KLMA_80106_folding [cell envelope] → r 1457 10 rvs complex [cytoplasm] | several | - | - | -
r_1480_3_fwd_complex_formation | KLMA_80106_folding [cell envelope] → r 1480 3 fwd complex [cytoplasm] | several | - | - | -
r_1480_3_rvs_complex_formation | KLMA_80106_folding [cell envelope] → r 1480 3 rvs complex [cytoplasm] | several | - | - | -
r_1495_3_fwd_complex_formation | KLMA_80106_folding [cell envelope] → r 1495 3 fwd complex [cytoplasm] | several | - | - | -
r_1495_3_rvs_complex_formation | KLMA_80106_folding [cell envelope] → r 1495 3 rvs complex [cytoplasm] | several | - | - | -
r_1496_3_fwd_complex_formation | KLMA_80106_folding [cell envelope] → r 1496 3 fwd complex [cytoplasm] | several | - | - | -
r_1496_3_rvs_complex_formation | KLMA_80106_folding [cell envelope] → r 1496 3 rvs complex [cytoplasm] | several | - | - | -
KLMA_80122 Signal peptidase | H2O [cytoplasm] + KLMA 80122 translocate 3 [cytoplasm] → KLMA_80122 [endoplasmic reticulum] + KLMA_80122_sp [endoplasmic reticulum] | several | - | - | -
KLMA_80122_export sp to cytosol | KLMA_80122_sp [endoplasmic reticulum] → KLMA 80122 sp [cytoplasm] | several | - | - | -
KLMA_80122_GPI_G6_OG_M1_M9_Survaliancecplx formation of misfoled protein_Yos9p_Hrd1p_Hrd3p | 8 Ubiquitin for Transfer [cytoplasm] + KLMA_80122_GPI_G6_OG_M1_M9_misf_G5 [endoplasmic reticulum] → 8 Ubiquitin [cytoplasm] + KLMA 80122 GPI G6 OG M1 M9 misf G6 [cytoplasm] | several | - | - | -
KLMA 80122 GPI G6 OG M1 M9 ERAD sec Dsk2p Rad23p Png1p Uba1p complex | KLMA 80122 GPI G6 OG M1 M9 misf G6 [cytoplasm] → 2 N-acetyl-alpha-D-glucosamine 1-phosphate [cytoplasm] + 8 D-mannose [endoplasmic reticulum] + KLMA 80122 misfolding [cytoplasm] | several | - | - | -
KLMA_80122_GPI_G6_OG_M1_M8_GNG_G4_GOG_G2_mature_Direct vacuol transit pathway_Apl6p_Aps3p_Apm3p_Apl5p_Vam3p_Clc1p_Chc1p_Arf1p_Swa2p_Vps1p | 4 H2O [cytoplasm] + 4 GTP [cytoplasm] + KLMA 80122 GPI G6 OG M1 M8 GNG G4 GOG G2 mature[Golgi] [Golgi] → 4 H+ [cytoplasm] + 4 phosphate [cytoplasm] + 4 GDP [cytoplasm] + KLMA_80122_folding [vacuolar membrane] | several | - | - | -
r_1318_7_complex_formation | KLMA_80122_folding [vacuolar membrane] → r 1318 7 complex [cytoplasm] | several | - | - | -
r_1319_7_fwd_complex_formation | KLMA_80122_folding [vacuolar membrane] → r 1319 7 fwd complex [cytoplasm] | several | - | - | -
r_1319_7_rvs_complex_formation | KLMA_80122_folding [vacuolar membrane] → r 1319 7 rvs complex [cytoplasm] | several | - | - | -
r_1327_7_complex_formation | KLMA_80122_folding [vacuolar membrane] → r 1327 7 complex [cytoplasm] | several | - | - | -
r_1330_7_complex_formation | KLMA_80122_folding [vacuolar membrane] → r 1330 7 complex [cytoplasm] | several | - | - | -
r_1342_7_complex_formation | KLMA_80122_folding [vacuolar membrane] → r 1342 7 complex [cytoplasm] | several | - | - | -
r_1354_7_complex_formation | KLMA_80122_folding [vacuolar membrane] → r 1354 7 complex [cytoplasm] | several | - | - | -
r_1356_5_complex_formation | KLMA_80122_folding [vacuolar membrane] → r 1356 5 complex [cytoplasm] | several | - | - | -
r_1357_8_complex_formation | KLMA_80122_folding [vacuolar membrane] → r 1357 8 complex [cytoplasm] | several | - | - | -
r_1358_3_complex_formation | KLMA_80122_folding [vacuolar membrane] → r 1358 3 complex [cytoplasm] | several | - | - | -
r_1361_7_complex_formation | KLMA_80122_folding [vacuolar membrane] → r 1361 7 complex [cytoplasm] | several | - | - | -
r_1362_5_complex_formation | KLMA_80122_folding [vacuolar membrane] → r 1362 5 complex [cytoplasm] | several | - | - | -
r_1363_8_complex_formation | KLMA_80122_folding [vacuolar membrane] → r 1363 8 complex [cytoplasm] | several | - | - | -
r_1364_7_complex_formation | KLMA_80122_folding [vacuolar membrane] → r 1364 7 complex [cytoplasm] | several | - | - | -
r_1365_7_complex_formation | KLMA_80122_folding [vacuolar membrane] → r 1365 7 complex [cytoplasm] | several | - | - | -
r_1367_8_complex_formation | KLMA_80122_folding [vacuolar membrane] → r 1367 8 complex [cytoplasm] | several | - | - | -
r_1368_5_complex_formation | KLMA_80122_folding [vacuolar membrane] → r 1368 5 complex [cytoplasm] | several | - | - | -
r_1369_7_complex_formation | KLMA_80122_folding [vacuolar membrane] → r 1369 7 complex [cytoplasm] | several | - | - | -
r_1371_7_complex_formation | KLMA_80122_folding [vacuolar membrane] → r 1371 7 complex [cytoplasm] | several | - | - | -
r_1373_7_complex_formation | KLMA_80122_folding [vacuolar membrane] → r 1373 7 complex [cytoplasm] | several | - | - | -
r_1374_7_complex_formation | KLMA_80122_folding [vacuolar membrane] → r 1374 7 complex [cytoplasm] | several | - | - | -
r_1375_7_complex_formation | KLMA_80122_folding [vacuolar membrane] → r 1375 7 complex [cytoplasm] | several | - | - | -
r_1376_7_complex_formation | KLMA_80122_folding [vacuolar membrane] → r 1376 7 complex [cytoplasm] | several | - | - | -
r_1377_8_complex_formation | KLMA_80122_folding [vacuolar membrane] → r 1377 8 complex [cytoplasm] | several | - | - | -
r_1378_8_complex_formation | KLMA_80122_folding [vacuolar membrane] → r 1378 8 complex [cytoplasm] | several | - | - | -
r_1379_7_complex_formation | KLMA_80122_folding [vacuolar membrane] → r 1379 7 complex [cytoplasm] | several | - | - | -
r_1401_7_complex_formation | KLMA_80122_folding [vacuolar membrane] → r 1401 7 complex [cytoplasm] | several | - | - | -
r_1402_7_complex_formation | KLMA_80122_folding [vacuolar membrane] → r 1402 7 complex [cytoplasm] | several | - | - | -
r_1403_7_complex_formation | KLMA_80122_folding [vacuolar membrane] → r 1403 7 complex [cytoplasm] | several | - | - | -
r_1559_7_complex_formation | KLMA_80122_folding [vacuolar membrane] → r 1559 7 complex [cytoplasm] | several | - | - | -
r_1560_7_complex_formation | KLMA_80122_folding [vacuolar membrane] → r 1560 7 complex [cytoplasm] | several | - | - | -
KLMA_80123 Signal peptidase | H2O [cytoplasm] + KLMA 80123 translocate 3 [cytoplasm] → KLMA_80123 [endoplasmic reticulum] + KLMA_80123_sp [endoplasmic reticulum] | several | - | - | -
KLMA_80123_ERNG_NG_OSTC_complex ER N-glycosylation | Glucose(3)Mannose(9)GlucoseNAc(2)-PP-dolichol [endoplasmic reticulum] + KLMA_80123 [endoplasmic reticulum] → dolichyl phosphate[endoplasmic reticulum] + KLMA_80123_G3M9 [endoplasmic reticulum] | several | - | - | -
KLMA_80123_export sp to cytosol | KLMA_80123_sp [endoplasmic reticulum] → KLMA 80123 sp [cytoplasm] | several | - | - | -
KLMA_80123_M9_Survaliancecplx formation of misfoled protein_Yos9p_Hrd1p_Hrd3p | 8 Ubiquitin for Transfer [cytoplasm] + KLMA_80123_M9_misf_G5 [endoplasmic reticulum] → 8 Ubiquitin [cytoplasm] + KLMA 80123 M9 misf G6 [cytoplasm] | several | - | - | -
KLMA 80123 M9 ERAD sec Dsk2p Rad23p Png1p Uba1p complex | KLMA 80123 M9 misf G6 [cytoplasm] → 2 N-acetyl-alpha-D-glucosamine 1-phosphate [cytoplasm] + 7 D-mannose [endoplasmic reticulum] + KLMA 80123 misfolding [cytoplasm] | several | - | - | -
KLMA 80123 M8 GNG G4 mature LDSV Arf1p Sec3p Sec5p Sec6p Sec8p Sec10p Sec15p Exo70p Exo84p Sec4p Chc1p Clc1p | H2O [cytoplasm] + GTP [cytoplasm] + KLMA 80123 M8 GNG G4 mature[Golgi] [Golgi] → H+ [cytoplasm] + phosphate [cytoplasm] + GDP [cytoplasm] + KLMA_80123_folding [cell envelope] | several | - | - | -
r_0402_2_complex_formation | KLMA_80123_folding [cell envelope] → r 0402 2 complex [cytoplasm] | several | - | - | -
Importing KLMA_80130 into m | KLMA 80130 peptide [cytoplasm] → KLMA 80130 peptide [mitochondrion] | several | - | - | -
export KLMA_80130 subunit from m | KLMA 80130 subunit [mitochondrion] → KLMA 80130 subunit [cytoplasm] | several | - | - | -
Importing KLMA_80139 into m | KLMA 80139 peptide [cytoplasm] → KLMA 80139 peptide [mitochondrion] | several | - | - | -
export KLMA_80139 subunit from m | KLMA 80139 subunit [mitochondrion] → KLMA 80139 subunit [cytoplasm] | several | - | - | -
KLMA_80151 Signal peptidase | H2O [cytoplasm] + KLMA 80151 translocate 3 [cytoplasm] → KLMA_80151 [endoplasmic reticulum] + KLMA_80151_sp [endoplasmic reticulum] | several | - | - | -
KLMA_80151_ERNG_NG_OSTC_complex ER N-glycosylation | 3 Glucose(3)Mannose(9)GlucoseNAc(2)-PP-dolichol [endoplasmic reticulum] + KLMA_80151 [endoplasmic reticulum] → 3 dolichyl phosphate[endoplasmic reticulum] + KLMA_80151_G3M9 [endoplasmic reticulum] | several | - | - | -
KLMA_80151_export sp to cytosol | KLMA_80151_sp [endoplasmic reticulum] → KLMA 80151 sp [cytoplasm] | several | - | - | -
KLMA_80151_M9_Survaliancecplx formation of misfoled protein_Yos9p_Hrd1p_Hrd3p | 8 Ubiquitin for Transfer [cytoplasm] + KLMA_80151_M9_misf_G5 [endoplasmic reticulum] → 8 Ubiquitin [cytoplasm] + KLMA 80151 M9 misf G6 [cytoplasm] | several | - | - | -
KLMA 80151 M9 ERAD sec Dsk2p Rad23p Png1p Uba1p complex | KLMA 80151 M9 misf G6 [cytoplasm] → 6 N-acetyl-alpha-D-glucosamine 1-phosphate [cytoplasm] + 21 D-mannose [endoplasmic reticulum] + KLMA 80151 misfolding [cytoplasm] | several | - | - | -
KLMA 80151 M8 GNG G4 mature GLER COPI formation Arf1p Gea1p Gea2p Rer1p Erd2p Cop1p Sec26p Sec27p Sec21p Ret2p Sec28p Ret3p | 2 H2O [cytoplasm] + 2 GTP [cytoplasm] + KLMA 80151 M8 GNG G4 mature[Golgi] [Golgi] → 2 H+ [cytoplasm] + 2 phosphate [cytoplasm] + 2 GDP [cytoplasm] + KLMA 80151 M8 GNG G4 mature COPI G1 [cytoplasm] | several | - | - | -
KLMA 80151 M8 GNG G4 mature GLER COPI uncoating and fission Rer1p Ret2p Cop1p Sec27p Sec21p Bet1p | KLMA 80151 M8 GNG G4 mature COPI G1 [cytoplasm] → KLMA_80151_mature [endoplasmic reticulum] | several | - | - | -
KLMA_80151_M8_GNG_G4_mature_GLER3_final demand | KLMA_80151_mature [endoplasmic reticulum] → KLMA_80151_folding [endoplasmic reticulum membrane] | several | - | - | -
r_0883_fwd_complex_formation | KLMA_80151_folding [endoplasmic reticulum membrane] → r 0883 fwd complex [cytoplasm] | several | - | - | -
r_0883_rvs_complex_formation | KLMA_80151_folding [endoplasmic reticulum membrane] → r 0883 rvs complex [cytoplasm] | several | - | - | -
r_0884_fwd_complex_formation | KLMA_80151_folding [endoplasmic reticulum membrane] → r 0884 fwd complex [cytoplasm] | several | - | - | -
r_0884_rvs_complex_formation | KLMA_80151_folding [endoplasmic reticulum membrane] → r 0884 rvs complex [cytoplasm] | several | - | - | -
Importing KLMA_80159 into m | KLMA 80159 peptide [cytoplasm] → KLMA 80159 peptide [mitochondrion] | several | - | - | -
export KLMA_80159 subunit from m | KLMA 80159 subunit [mitochondrion] → KLMA 80159 subunit [cytoplasm] | several | - | - | -
KLMA_80174_Post_translation_PSTA_sec_BIP_NEFS_complex | 14 ATP [cytoplasm] + 14 H2O [cytoplasm] + KLMA 80174 translocate 3 [cytoplasm] → 14 H+ [cytoplasm] + 14 ADP [cytoplasm] + 14 phosphate [cytoplasm] + KLMA_80174 [endoplasmic reticulum] | several | - | - | -
KLMA_80174_Survaliancecplx formation of misfoled protein_Yos9p_Hrd1p_Hrd3p | 8 Ubiquitin for Transfer [cytoplasm] + KLMA_80174_misf_G5 [endoplasmic reticulum] → 8 Ubiquitin [cytoplasm] + KLMA 80174 misf G6 [cytoplasm] | several | - | - | -
KLMA 80174 mature LDSV Arf1p Sec3p Sec5p Sec6p Sec8p Sec10p Sec15p Exo70p Exo84p Sec4p Chc1p Clc1p | H2O [cytoplasm] + GTP [cytoplasm] + KLMA 80174 mature[Golgi] [Golgi] → H+ [cytoplasm] + phosphate [cytoplasm] + GDP [cytoplasm] + KLMA_80174_folding [cell envelope] | several | - | - | -
r_1415_1_fwd_complex_formation | KLMA_80174_folding [cell envelope] → r 1415 1 fwd complex [cytoplasm] | several | - | - | -
r_1415_1_rvs_complex_formation | KLMA_80174_folding [cell envelope] → r 1415 1 rvs complex [cytoplasm] | several | - | - | -
r_1425_2_fwd_complex_formation | KLMA_80174_folding [cell envelope] → r 1425 2 fwd complex [cytoplasm] | several | - | - | -
r_1425_2_rvs_complex_formation | KLMA_80174_folding [cell envelope] → r 1425 2 rvs complex [cytoplasm] | several | - | - | -
r_1435_1_fwd_complex_formation | KLMA_80174_folding [cell envelope] → r 1435 1 fwd complex [cytoplasm] | several | - | - | -
r_1435_1_rvs_complex_formation | KLMA_80174_folding [cell envelope] → r 1435 1 rvs complex [cytoplasm] | several | - | - | -
r_1436_1_fwd_complex_formation | KLMA_80174_folding [cell envelope] → r 1436 1 fwd complex [cytoplasm] | several | - | - | -
r_1436_1_rvs_complex_formation | KLMA_80174_folding [cell envelope] → r 1436 1 rvs complex [cytoplasm] | several | - | - | -
r_1441_1_fwd_complex_formation | KLMA_80174_folding [cell envelope] → r 1441 1 fwd complex [cytoplasm] | several | - | - | -
r_1441_1_rvs_complex_formation | KLMA_80174_folding [cell envelope] → r 1441 1 rvs complex [cytoplasm] | several | - | - | -
r_1451_1_fwd_complex_formation | KLMA_80174_folding [cell envelope] → r 1451 1 fwd complex [cytoplasm] | several | - | - | -
r_1451_1_rvs_complex_formation | KLMA_80174_folding [cell envelope] → r 1451 1 rvs complex [cytoplasm] | several | - | - | -
r_1452_2_fwd_complex_formation | KLMA_80174_folding [cell envelope] → r 1452 2 fwd complex [cytoplasm] | several | - | - | -
r_1452_2_rvs_complex_formation | KLMA_80174_folding [cell envelope] → r 1452 2 rvs complex [cytoplasm] | several | - | - | -
r_1453_1_fwd_complex_formation | KLMA_80174_folding [cell envelope] → r 1453 1 fwd complex [cytoplasm] | several | - | - | -
r_1453_1_rvs_complex_formation | KLMA_80174_folding [cell envelope] → r 1453 1 rvs complex [cytoplasm] | several | - | - | -
r_1454_1_fwd_complex_formation | KLMA_80174_folding [cell envelope] → r 1454 1 fwd complex [cytoplasm] | several | - | - | -
r_1454_1_rvs_complex_formation | KLMA_80174_folding [cell envelope] → r 1454 1 rvs complex [cytoplasm] | several | - | - | -
r_1455_2_fwd_complex_formation | KLMA_80174_folding [cell envelope] → r 1455 2 fwd complex [cytoplasm] | several | - | - | -
r_1455_2_rvs_complex_formation | KLMA_80174_folding [cell envelope] → r 1455 2 rvs complex [cytoplasm] | several | - | - | -
r_1456_1_fwd_complex_formation | KLMA_80174_folding [cell envelope] → r 1456 1 fwd complex [cytoplasm] | several | - | - | -
r_1456_1_rvs_complex_formation | KLMA_80174_folding [cell envelope] → r 1456 1 rvs complex [cytoplasm] | several | - | - | -
r_1457_2_fwd_complex_formation | KLMA_80174_folding [cell envelope] → r 1457 2 fwd complex [cytoplasm] | several | - | - | -
r_1457_2_rvs_complex_formation | KLMA_80174_folding [cell envelope] → r 1457 2 rvs complex [cytoplasm] | several | - | - | -
r_1458_1_fwd_complex_formation | KLMA_80174_folding [cell envelope] → r 1458 1 fwd complex [cytoplasm] | several | - | - | -
r_1458_1_rvs_complex_formation | KLMA_80174_folding [cell envelope] → r 1458 1 rvs complex [cytoplasm] | several | - | - | -
r_1459_1_fwd_complex_formation | KLMA_80174_folding [cell envelope] → r 1459 1 fwd complex [cytoplasm] | several | - | - | -
r_1459_1_rvs_complex_formation | KLMA_80174_folding [cell envelope] → r 1459 1 rvs complex [cytoplasm] | several | - | - | -
r_1460_2_fwd_complex_formation | KLMA_80174_folding [cell envelope] → r 1460 2 fwd complex [cytoplasm] | several | - | - | -
r_1460_2_rvs_complex_formation | KLMA_80174_folding [cell envelope] → r 1460 2 rvs complex [cytoplasm] | several | - | - | -
r_1461_1_fwd_complex_formation | KLMA_80174_folding [cell envelope] → r 1461 1 fwd complex [cytoplasm] | several | - | - | -
r_1461_1_rvs_complex_formation | KLMA_80174_folding [cell envelope] → r 1461 1 rvs complex [cytoplasm] | several | - | - | -
r_1464_2_fwd_complex_formation | KLMA_80174_folding [cell envelope] → r 1464 2 fwd complex [cytoplasm] | several | - | - | -
r_1464_2_rvs_complex_formation | KLMA_80174_folding [cell envelope] → r 1464 2 rvs complex [cytoplasm] | several | - | - | -
r_1465_1_fwd_complex_formation | KLMA_80174_folding [cell envelope] → r 1465 1 fwd complex [cytoplasm] | several | - | - | -
r_1465_1_rvs_complex_formation | KLMA_80174_folding [cell envelope] → r 1465 1 rvs complex [cytoplasm] | several | - | - | -
r_1467_2_fwd_complex_formation | KLMA_80174_folding [cell envelope] → r 1467 2 fwd complex [cytoplasm] | several | - | - | -
r_1467_2_rvs_complex_formation | KLMA_80174_folding [cell envelope] → r 1467 2 rvs complex [cytoplasm] | several | - | - | -
r_1468_1_fwd_complex_formation | KLMA_80174_folding [cell envelope] → r 1468 1 fwd complex [cytoplasm] | several | - | - | -
r_1468_1_rvs_complex_formation | KLMA_80174_folding [cell envelope] → r 1468 1 rvs complex [cytoplasm] | several | - | - | -
r_1469_1_fwd_complex_formation | KLMA_80174_folding [cell envelope] → r 1469 1 fwd complex [cytoplasm] | several | - | - | -
r_1469_1_rvs_complex_formation | KLMA_80174_folding [cell envelope] → r 1469 1 rvs complex [cytoplasm] | several | - | - | -
r_1471_1_fwd_complex_formation | KLMA_80174_folding [cell envelope] → r 1471 1 fwd complex [cytoplasm] | several | - | - | -
r_1471_1_rvs_complex_formation | KLMA_80174_folding [cell envelope] → r 1471 1 rvs complex [cytoplasm] | several | - | - | -
r_1472_1_fwd_complex_formation | KLMA_80174_folding [cell envelope] → r 1472 1 fwd complex [cytoplasm] | several | - | - | -
r_1472_1_rvs_complex_formation | KLMA_80174_folding [cell envelope] → r 1472 1 rvs complex [cytoplasm] | several | - | - | -
r_1473_1_fwd_complex_formation | KLMA_80174_folding [cell envelope] → r 1473 1 fwd complex [cytoplasm] | several | - | - | -
r_1473_1_rvs_complex_formation | KLMA_80174_folding [cell envelope] → r 1473 1 rvs complex [cytoplasm] | several | - | - | -
r_1474_1_fwd_complex_formation | KLMA_80174_folding [cell envelope] → r 1474 1 fwd complex [cytoplasm] | several | - | - | -
r_1474_1_rvs_complex_formation | KLMA_80174_folding [cell envelope] → r 1474 1 rvs complex [cytoplasm] | several | - | - | -
KLMA_80179_Post_translation_PSTA_sec_BIP_NEFS_complex | 13 ATP [cytoplasm] + 13 H2O [cytoplasm] + KLMA 80179 translocate 3 [cytoplasm] → 13 H+ [cytoplasm] + 13 ADP [cytoplasm] + 13 phosphate [cytoplasm] + KLMA_80179 [endoplasmic reticulum] | several | - | - | -
KLMA_80179_Survaliancecplx formation of misfoled protein_Yos9p_Hrd1p_Hrd3p | 8 Ubiquitin for Transfer [cytoplasm] + KLMA_80179_misf_G5 [endoplasmic reticulum] → 8 Ubiquitin [cytoplasm] + KLMA 80179 misf G6 [cytoplasm] | several | - | - | -
KLMA 80179 mature LDSV Arf1p Sec3p Sec5p Sec6p Sec8p Sec10p Sec15p Exo70p Exo84p Sec4p Chc1p Clc1p | H2O [cytoplasm] + GTP [cytoplasm] + KLMA 80179 mature[Golgi] [Golgi] → H+ [cytoplasm] + phosphate [cytoplasm] + GDP [cytoplasm] + KLMA_80179_folding [cell envelope] | several | - | - | -
r_1703_5_complex_formation | KLMA_80179_folding [cell envelope] → r 1703 5 complex [cytoplasm] | several | - | - | -
KLMA_80185 Signal peptidase | H2O [cytoplasm] + KLMA 80185 translocate 3 [cytoplasm] → KLMA_80185 [endoplasmic reticulum] + KLMA_80185_sp [endoplasmic reticulum] | several | - | - | -
KLMA_80185_export sp to cytosol | KLMA_80185_sp [endoplasmic reticulum] → KLMA 80185 sp [cytoplasm] | several | - | - | -
KLMA_80185_Survaliancecplx formation of misfoled protein_Yos9p_Hrd1p_Hrd3p | 8 Ubiquitin for Transfer [cytoplasm] + KLMA_80185_misf_G5 [endoplasmic reticulum] → 8 Ubiquitin [cytoplasm] + KLMA 80185 misf G6 [cytoplasm] | several | - | - | -
KLMA 80185 mature HDSVI Arf1p Pep12p Swa2p Chc1p Clc1p Apl4p Apl2p Apm1p Aps1p | H2O [cytoplasm] + GTP [cytoplasm] + KLMA 80185 mature[Golgi] [Golgi] → H+ [cytoplasm] + phosphate [cytoplasm] + GDP [cytoplasm] + KLMA_80185_mature [cell envelope] | several | - | - | -
KLMA 80185 mature HDSVII Vps1p Chc1p Clc1p | H2O [cytoplasm] + GTP [cytoplasm] + KLMA_80185_mature [cell envelope] → H+ [cytoplasm] + phosphate [cytoplasm] + GDP [cytoplasm] + KLMA 80185 folding [extracellular] | several | - | - | -
r_0111_1_complex_formation | KLMA 80185 folding [extracellular] → r 0111 1 complex [cytoplasm] | several | - | - | -
KLMA_80197 Signal peptidase | H2O [cytoplasm] + KLMA 80197 translocate 3 [cytoplasm] → KLMA_80197 [endoplasmic reticulum] + KLMA_80197_sp [endoplasmic reticulum] | several | - | - | -
KLMA_80197_ERNG_NG_OSTC_complex ER N-glycosylation | 9 Glucose(3)Mannose(9)GlucoseNAc(2)-PP-dolichol [endoplasmic reticulum] + KLMA_80197 [endoplasmic reticulum] → 9 dolichyl phosphate[endoplasmic reticulum] + KLMA_80197_G3M9 [endoplasmic reticulum] | several | - | - | -
KLMA_80197_export sp to cytosol | KLMA_80197_sp [endoplasmic reticulum] → KLMA 80197 sp [cytoplasm] | several | - | - | -
KLMA_80197_M9_Survaliancecplx formation of misfoled protein_Yos9p_Hrd1p_Hrd3p | 8 Ubiquitin for Transfer [cytoplasm] + KLMA_80197_M9_misf_G5 [endoplasmic reticulum] → 8 Ubiquitin [cytoplasm] + KLMA 80197 M9 misf G6 [cytoplasm] | several | - | - | -
KLMA 80197 M9 ERAD sec Dsk2p Rad23p Png1p Uba1p complex | KLMA 80197 M9 misf G6 [cytoplasm] → 18 N-acetyl-alpha-D-glucosamine 1-phosphate [cytoplasm] + 63 D-mannose [endoplasmic reticulum] + KLMA 80197 misfolding [cytoplasm] | several | - | - | -
KLMA 80197 M8 GNG G4 mature LDSV Arf1p Sec3p Sec5p Sec6p Sec8p Sec10p Sec15p Exo70p Exo84p Sec4p Chc1p Clc1p | H2O [cytoplasm] + GTP [cytoplasm] + KLMA 80197 M8 GNG G4 mature[Golgi] [Golgi] → H+ [cytoplasm] + phosphate [cytoplasm] + GDP [cytoplasm] + KLMA_80197_folding [cell envelope] | several | - | - | -
r_0112_3_fwd_complex_formation | KLMA_80197_folding [cell envelope] → r 0112 3 fwd complex [cytoplasm] | several | - | - | -
r_0112_3_rvs_complex_formation | KLMA_80197_folding [cell envelope] → r 0112 3 rvs complex [cytoplasm] | several | - | - | -
KLMA_80204 Signal peptidase | H2O [cytoplasm] + KLMA 80204 translocate 3 [cytoplasm] → KLMA_80204 [endoplasmic reticulum] + KLMA_80204_sp [endoplasmic reticulum] | several | - | - | -
KLMA_80204_export sp to cytosol | KLMA_80204_sp [endoplasmic reticulum] → KLMA 80204 sp [cytoplasm] | several | - | - | -
KLMA_80204_ERADM_sec_Sbh1p_Sss1p_Ssh1p_Cdc48p_Ubx2p_Ufd1p_Npl4p_complex | 8 Ubiquitin for Transfer [cytoplasm] + KLMA_80204_misf_G5 [endoplasmic reticulum] → 8 Ubiquitin [cytoplasm] + KLMA 80204 misf G6 [cytoplasm] | several | - | - | -
KLMA 80204 mature GLER COPI formation Arf1p Gea1p Gea2p Rer1p Erd2p Cop1p Sec26p Sec27p Sec21p Ret2p Sec28p Ret3p | 2 H2O [cytoplasm] + 2 GTP [cytoplasm] + KLMA 80204 mature[Golgi] [Golgi] → 2 H+ [cytoplasm] + 2 phosphate [cytoplasm] + 2 GDP [cytoplasm] + KLMA 80204 mature COPI G1 [cytoplasm] | several | - | - | -
KLMA 80204 mature GLER COPI uncoating and fission Rer1p Ret2p Cop1p Sec27p Sec21p Bet1p | KLMA 80204 mature COPI G1 [cytoplasm] → KLMA_80204_mature [endoplasmic reticulum] | several | - | - | -
KLMA_80204_mature_GLER3_final demand | KLMA_80204_mature [endoplasmic reticulum] → KLMA_80204_folding [endoplasmic reticulum membrane] | several | - | - | -
r_1173_4_fwd_complex_formation | KLMA_80204_folding [endoplasmic reticulum membrane] → r 1173 4 fwd complex [cytoplasm] | several | - | - | -
r_1173_4_rvs_complex_formation | KLMA_80204_folding [endoplasmic reticulum membrane] → r 1173 4 rvs complex [cytoplasm] | several | - | - | -
KLMA_80208_Post_translation_PSTA_sec_BIP_NEFS_complex | 14 ATP [cytoplasm] + 14 H2O [cytoplasm] + KLMA 80208 translocate 3 [cytoplasm] → 14 H+ [cytoplasm] + 14 ADP [cytoplasm] + 14 phosphate [cytoplasm] + KLMA_80208 [endoplasmic reticulum] | several | - | - | -
KLMA_80208_Survaliancecplx formation of misfoled protein_Yos9p_Hrd1p_Hrd3p | 8 Ubiquitin for Transfer [cytoplasm] + KLMA_80208_misf_G5 [endoplasmic reticulum] → 8 Ubiquitin [cytoplasm] + KLMA 80208 misf G6 [cytoplasm] | several | - | - | -
KLMA 80208 mature LDSV Arf1p Sec3p Sec5p Sec6p Sec8p Sec10p Sec15p Exo70p Exo84p Sec4p Chc1p Clc1p | H2O [cytoplasm] + GTP [cytoplasm] + KLMA 80208 mature[Golgi] [Golgi] → H+ [cytoplasm] + phosphate [cytoplasm] + GDP [cytoplasm] + KLMA_80208_folding [cell envelope] | several | - | - | -
r_0455_6_complex_formation | KLMA_80208_folding [cell envelope] → r 0455 6 complex [cytoplasm] | several | - | - | -
Importing KLMA_80221 into m | KLMA 80221 peptide [cytoplasm] → KLMA 80221 peptide [mitochondrion] | several | - | - | -
export KLMA_80221 subunit from m | KLMA 80221 subunit [mitochondrion] → KLMA 80221 subunit [cytoplasm] | several | - | - | -
KLMA_80225 Signal peptidase | H2O [cytoplasm] + KLMA 80225 translocate 3 [cytoplasm] → KLMA_80225 [endoplasmic reticulum] + KLMA_80225_sp [endoplasmic reticulum] | several | - | - | -
KLMA_80225_OG_EROG_Pmt2p_Pmt5p_Pmt1p_Pmt6p_Pmt4p_Pmt3p_complex ER O-glycosylation | dolichyl D-mannosyl phosphate [endoplasmic reticulum] + KLMA_80225 [endoplasmic reticulum] → dolichyl phosphate[endoplasmic reticulum] + KLMA_80225_OG_M1 [endoplasmic reticulum] | several | - | - | -
KLMA_80225_export sp to cytosol | KLMA_80225_sp [endoplasmic reticulum] → KLMA 80225 sp [cytoplasm] | several | - | - | -
KLMA_80225_OG_M1_Survaliancecplx formation of misfoled protein_Yos9p_Hrd1p_Hrd3p | 8 Ubiquitin for Transfer [cytoplasm] + KLMA_80225_OG_M1_misf_G5 [endoplasmic reticulum] → 8 Ubiquitin [cytoplasm] + KLMA 80225 OG M1 misf G6 [cytoplasm] | several | - | - | -
KLMA 80225 OG M1 ERAD sec Dsk2p Rad23p Png1p Uba1p complex | KLMA 80225 OG M1 misf G6 [cytoplasm] → D-mannose [endoplasmic reticulum] + KLMA 80225 misfolding [cytoplasm] | several | - | - | -
KLMA_80229 Signal peptidase | H2O [cytoplasm] + KLMA 80229 translocate 3 [cytoplasm] → KLMA_80229 [endoplasmic reticulum] + KLMA_80229_sp [endoplasmic reticulum] | several | - | - | -
KLMA_80229_ERNG_NG_OSTC_complex ER N-glycosylation | Glucose(3)Mannose(9)GlucoseNAc(2)-PP-dolichol [endoplasmic reticulum] + KLMA_80229 [endoplasmic reticulum] → dolichyl phosphate[endoplasmic reticulum] + KLMA_80229_G3M9 [endoplasmic reticulum] | several | - | - | -
KLMA_80229_export sp to cytosol | KLMA_80229_sp [endoplasmic reticulum] → KLMA 80229 sp [cytoplasm] | several | - | - | -
KLMA 80229 M9 ERADM sec Sbh1p Sss1p Ssh1p Cdc48p Ubx2p Ufd1p Npl4p complex | 8 Ubiquitin for Transfer [cytoplasm] + KLMA_80229_M9_misf_G5 [endoplasmic reticulum] → 8 Ubiquitin [cytoplasm] + KLMA 80229 M9 misf G6 [cytoplasm] | several | - | - | -
KLMA 80229 M9 ERAD sec Dsk2p Rad23p Png1p Uba1p complex | KLMA 80229 M9 misf G6 [cytoplasm] → 2 N-acetyl-alpha-D-glucosamine 1-phosphate [cytoplasm] + 7 D-mannose [endoplasmic reticulum] + KLMA 80229 misfolding [cytoplasm] | several | - | - | -
KLMA 80229 M8 GNG G4 mature GLER COPI formation Arf1p Gea1p Gea2p Rer1p Erd2p Cop1p Sec26p Sec27p Sec21p Ret2p Sec28p Ret3p | 2 H2O [cytoplasm] + 2 GTP [cytoplasm] + KLMA 80229 M8 GNG G4 mature[Golgi] [Golgi] → 2 H+ [cytoplasm] + 2 phosphate [cytoplasm] + 2 GDP [cytoplasm] + KLMA 80229 M8 GNG G4 mature COPI G1 [cytoplasm] | several | - | - | -
KLMA 80229 M8 GNG G4 mature GLER COPI uncoating and fission Rer1p Ret2p Cop1p Sec27p Sec21p Bet1p | KLMA 80229 M8 GNG G4 mature COPI G1 [cytoplasm] → KLMA_80229_mature [endoplasmic reticulum] | several | - | - | -
KLMA_80229_M8_GNG_G4_mature_GLER3_final demand | KLMA_80229_mature [endoplasmic reticulum] → KLMA_80229_folding [endoplasmic reticulum membrane] | several | - | - | -
r_1173_3_fwd_complex_formation | KLMA_80229_folding [endoplasmic reticulum membrane] → r 1173 3 fwd complex [cytoplasm] | several | - | - | -
r_1173_3_rvs_complex_formation | KLMA_80229_folding [endoplasmic reticulum membrane] → r 1173 3 rvs complex [cytoplasm] | several | - | - | -
Importing KLMA_80233 into vm | KLMA 80233 peptide [cytoplasm] → KLMA_80233_peptide [vacuolar membrane] | several | - | - | -
export KLMA_80233 subunit from vm | KLMA_80233_subunit [vacuolar membrane] → KLMA 80233 subunit [cytoplasm] | several | - | - | -
KLMA_80235_Post_translation_PSTB_sec_Get1_Get2_complex | KLMA 80235 translocate 2 [cytoplasm] → KLMA_80235 [endoplasmic reticulum] | several | - | - | -
KLMA_80235_GPI_G6_Survaliancecplx formation of misfoled protein_Yos9p_Hrd1p_Hrd3p | 8 Ubiquitin for Transfer [cytoplasm] + KLMA_80235_GPI_G6_misf_G5 [endoplasmic reticulum] → 8 Ubiquitin [cytoplasm] + KLMA 80235 GPI G6 misf G6 [cytoplasm] | several | - | - | -
KLMA 80235 GPI G6 mature LDSV Arf1p Sec3p Sec5p Sec6p Sec8p Sec10p Sec15p Exo70p Exo84p Sec4p Chc1p Clc1p | H2O [cytoplasm] + GTP [cytoplasm] + KLMA 80235 GPI G6 mature[Golgi] [Golgi] → H+ [cytoplasm] + phosphate [cytoplasm] + GDP [cytoplasm] + KLMA_80235_folding [cell envelope] | several | - | - | -
r_1567_6_complex_formation | KLMA_80235_folding [cell envelope] → r 1567 6 complex [cytoplasm] | several | - | - | -
r_1627_6_complex_formation | KLMA_80235_folding [cell envelope] → r 1627 6 complex [cytoplasm] | several | - | - | -
r_1645_6_complex_formation | KLMA_80235_folding [cell envelope] → r 1645 6 complex [cytoplasm] | several | - | - | -
r_1652_6_complex_formation | KLMA_80235_folding [cell envelope] → r 1652 6 complex [cytoplasm] | several | - | - | -
r_1656_6_complex_formation | KLMA_80235_folding [cell envelope] → r 1656 6 complex [cytoplasm] | several | - | - | -
r_1680_6_complex_formation | KLMA_80235_folding [cell envelope] → r 1680 6 complex [cytoplasm] | several | - | - | -
sec_Vps4p_Vps27p_Apl6p_Aps3p_Apm3p_Apl5p_Vam3p_complex_formation | KLMA_80235_folding [cell envelope] + KLMA 10480 folding [cytoplasm] + KLMA 30206 folding [cytoplasm] + KLMA 60342 folding [cytoplasm] + KLMA 60372 folding[Golgi] [Golgi] + KLMA 60344 folding [cytoplasm] + KLMA_20419_folding [lipid particle] → sec Vps4p Vps27p Apl6p Aps3p Apm3p Apl5p Vam3p complex [cytoplasm] | several | - | - | -
KLMA_80238_Post_translation_PSTA_sec_BIP_NEFS_complex | 7 ATP [cytoplasm] + 7 H2O [cytoplasm] + KLMA 80238 translocate 3 [cytoplasm] → 7 H+ [cytoplasm] + 7 ADP [cytoplasm] + 7 phosphate [cytoplasm] + KLMA_80238 [endoplasmic reticulum] | several | - | - | -
KLMA_80238_Survaliancecplx formation of misfoled protein_Yos9p_Hrd1p_Hrd3p | 8 Ubiquitin for Transfer [cytoplasm] + KLMA_80238_misf_G5 [endoplasmic reticulum] → 8 Ubiquitin [cytoplasm] + KLMA 80238 misf G6 [cytoplasm] | several | - | - | -
KLMA 80238 mature LDSV Arf1p Sec3p Sec5p Sec6p Sec8p Sec10p Sec15p Exo70p Exo84p Sec4p Chc1p Clc1p | H2O [cytoplasm] + GTP [cytoplasm] + KLMA 80238 mature[Golgi] [Golgi] → H+ [cytoplasm] + phosphate [cytoplasm] + GDP [cytoplasm] + KLMA_80238_folding [cell envelope] | several | - | - | -
r_1023_complex_formation | KLMA_80238_folding [cell envelope] → r 1023 complex [cytoplasm] | several | - | - | -
r_1024_1_complex_formation | KLMA_80238_folding [cell envelope] → r 1024 1 complex [cytoplasm] | several | - | - | -
KLMA_80273_Post_translation_PSTA_sec_BIP_NEFS_complex | 14 ATP [cytoplasm] + 14 H2O [cytoplasm] + KLMA 80273 translocate 3 [cytoplasm] → 14 H+ [cytoplasm] + 14 ADP [cytoplasm] + 14 phosphate [cytoplasm] + KLMA_80273 [endoplasmic reticulum] | several | - | - | -
KLMA_80273_Survaliancecplx formation of misfoled protein_Yos9p_Hrd1p_Hrd3p | 8 Ubiquitin for Transfer [cytoplasm] + KLMA_80273_misf_G5 [endoplasmic reticulum] → 8 Ubiquitin [cytoplasm] + KLMA 80273 misf G6 [cytoplasm] | several | - | - | -
KLMA 80273 mature LDSV Arf1p Sec3p Sec5p Sec6p Sec8p Sec10p Sec15p Exo70p Exo84p Sec4p Chc1p Clc1p | H2O [cytoplasm] + GTP [cytoplasm] + KLMA 80273 mature[Golgi] [Golgi] → H+ [cytoplasm] + phosphate [cytoplasm] + GDP [cytoplasm] + KLMA_80273_folding [cell envelope] | several | - | - | -
r_1321_7_fwd_complex_formation | KLMA_80273_folding [cell envelope] → r 1321 7 fwd complex [cytoplasm] | several | - | - | -
r_1321_7_rvs_complex_formation | KLMA_80273_folding [cell envelope] → r 1321 7 rvs complex [cytoplasm] | several | - | - | -
r_1323_7_fwd_complex_formation | KLMA_80273_folding [cell envelope] → r 1323 7 fwd complex [cytoplasm] | several | - | - | -
r_1323_7_rvs_complex_formation | KLMA_80273_folding [cell envelope] → r 1323 7 rvs complex [cytoplasm] | several | - | - | -
r_1324_7_fwd_complex_formation | KLMA_80273_folding [cell envelope] → r 1324 7 fwd complex [cytoplasm] | several | - | - | -
r_1324_7_rvs_complex_formation | KLMA_80273_folding [cell envelope] → r 1324 7 rvs complex [cytoplasm] | several | - | - | -
r_1331_7_fwd_complex_formation | KLMA_80273_folding [cell envelope] → r 1331 7 fwd complex [cytoplasm] | several | - | - | -
r_1331_7_rvs_complex_formation | KLMA_80273_folding [cell envelope] → r 1331 7 rvs complex [cytoplasm] | several | - | - | -
r_1334_7_fwd_complex_formation | KLMA_80273_folding [cell envelope] → r 1334 7 fwd complex [cytoplasm] | several | - | - | -